urea cycle in Bifidobacterium catenulatum DSM 16992 = JCM 1194 = LMG 11043
Subsystem of Generated by homology with MetaCyc database (JunGeng/Microbiota-D3), a genome-scale metabolic model of Bifidobacterium catenulatum DSM 16992 = JCM 1194 = LMG 11043. It holds 3 reactions and 3 genes.

1. L-ornithine carbamoyltransferase;ornithine carbamoyltransferase, catabolic, EC 2.1.3.3
   carbamoyl phosphate + L-ornithine ⇌ L-citrulline + H+ + phosphate  (system)
   Genes: argF [WP_033513286.1]

2. arginosuccinate synthetase;argininosuccinate synthase, EC 6.3.4.5
   ATP + L-aspartate + L-citrulline → AMP + L-arginino-succinate + diphosphate + H+  (system)
   Genes: WP_022244996.1

3. argininosuccinate lyase;argininosuccinase, EC 4.3.2.1
   L-arginino-succinate ⇌ L-arginine + fumarate  (system)
   Genes: argH [WP_003834628.1]